Citric Acid Cycle in Arabidopsis thaliana
Subsystem of ArabidopsisCoreModel (emilpaulitz/PCM), a genome-scale metabolic model of Arabidopsis thaliana. It holds 7 reactions and 7 genes.
The model file names no subsystems; reactions are grouped by the subsystem or pathway that their identifiers have in BiGG, VMH, KEGG or MetaCyc, so a group may be only a fragment of its pathway.

1. fumarase (FUM), EC 4.2.1.2
   H2O + Fumarate <=> Malate  (chloroplast)
   Genes: slr0018

2. malate dehydrogenase (MDH), EC 1.1.1.37
   NAD+ + Malate <=> H+ + Oxaloacetate + NADH  (chloroplast)
   Genes: sll0891

3. citrate synthase (CS), EC 2.3.3.1
   H2O + Oxaloacetate + Acetyl-CoA => H+ + CoA + Citrate  (chloroplast)
   Genes: sll0401

4. aconitase I (ACONTa), EC 4.2.1.3
   Citrate <=> H2O + cis-Aconitate  (chloroplast)
   Genes: slr0665

5. aconitase II (ACONTb), EC 4.2.1.3
   H2O + cis-Aconitate <=> Isocitrate  (chloroplast)
   Genes: slr0665

6. isocitrate dehydrogenase (NADP) (ICDHy), EC 1.1.1.42
   NADP+ + Isocitrate => CO2 + 2-Oxoglutarate + NADPH  (chloroplast)
   Genes: slr1289

7. succinyl-CoA synthetase (ADP-forming) (SUCOAS), EC 6.2.1.5
   Adenosine triphosphate + CoA + Succinate <=> Adenosine diphosphate + Orthophosphate + Succinyl-CoA  (chloroplast)
   Genes: sll1023 and sll1557

Genes: slr0665, sll0401, slr0018, slr1289, sll0891, sll1023, sll1557